One subsystem of . (ModelSEED/MicrobiomeNotebooks), a genome-scale metabolic model of Ligilactobacillus ruminis ATCC 25644: 7 reactions and 5 genes.
The model file names no subsystems; reactions are grouped by the subsystem or pathway that their identifiers have in BiGG, VMH, KEGG or MetaCyc, so a group may be only a fragment of its pathway.

reaction | equation | compartment | EC | gene rule | PMID
3-oxo-glutaryl-[acp] methyl ester synthase | Malonyl-acyl-carrierprotein- + Malonyl-acp-methyl-ester ⇌ CO2 + ACP + 3-Ketoglutaryl-ACP-methyl-ester | cytosol | - | HPANHD_07800 | -
3-oxo-glutaryl-[acp] methyl ester reductase | NADPH + H+ + 3-Ketoglutaryl-ACP-methyl-ester ⇌ NADP + 3-Hydroxyglutaryl-ACP-methyl-ester | cytosol | 1.1.1.100 | HPANHD_07805 | -
RXN-11477 | 3-Hydroxyglutaryl-ACP-methyl-ester → H2O + Enoylglutaryl-ACP-methyl-esters | cytosol | 4.2.1.59 | HPANHD_07790 or HPANHD_07835 | -
RXN-11478 | NADPH + H+ + Enoylglutaryl-ACP-methyl-esters ⇌ NADP + Glutaryl-ACP-methyl-esters | cytosol | 1.3.1.10 | HPANHD_07770 | -
3-oxo-pimeloyl-[acp] methyl ester reductase | NADPH + H+ + 3-Ketopimeloyl-ACP-methyl-esters ⇌ NADP + 3-hydroxypimeloyl-ACP-methyl-esters | cytosol | 1.1.1.100 | HPANHD_07805 or HPANHD_07805 | -
RXN-11481 | 3-hydroxypimeloyl-ACP-methyl-esters → H2O + Enoylpimeloyl-ACP-methyl-esters | cytosol | 4.2.1.59 | HPANHD_07790 or HPANHD_07835 | -
RXN-11482 | NADPH + H+ + Enoylpimeloyl-ACP-methyl-esters ⇌ NADP + O-[S-(6-methoxycarbonylhexanoyl)pantetheine-4'-phosphoryl]-L-serine(1-) residue | cytosol | 1.3.1.10 | HPANHD_07770 | -

Subsystem: biotin biosynthesis I